A KEGG organism pathway
Organism: Stenotrophomonas sp. LM091 (Prokaryotes > Bacteria > other Gammaproteobacteria > Stenotrophomonas)
Projected from a reference pathway through KEGG orthologs, so not all of it need apply to this organism.

Reaction sequence 1
(1) L-Glutamate => N-Acetyl-L-glutamate. Acetyl-CoA + L-Glutamate <=> CoA + N-Acetyl-L-glutamate (R00259, EC 2.3.1.1). Catalysed by bifunctional N-acetylglutamate synthase/kinase: BIZ42_03275.
(2) N-Acetyl-L-glutamate => N-Acetyl-L-glutamate 5-phosphate. ATP + N-Acetyl-L-glutamate <=> ADP + N-Acetyl-L-glutamate 5-phosphate (R02649, EC 2.7.2.8). Catalysed by bifunctional N-acetylglutamate synthase/kinase: BIZ42_03275.
(3) N-Acetyl-L-glutamate 5-phosphate => N-Acetyl-L-glutamate 5-semialdehyde. N-Acetyl-L-glutamate 5-semialdehyde + Orthophosphate + NADP+ <=> N-Acetyl-L-glutamate 5-phosphate + NADPH + H+ (R03443, EC 1.2.1.38). Catalysed by N-acetyl-gamma-glutamyl-phosphate reductase: BIZ42_03265.
(4) N-Acetyl-L-glutamate 5-semialdehyde => N-Acetylornithine. N-Acetylornithine + 2-Oxoglutarate <=> N-Acetyl-L-glutamate 5-semialdehyde + L-Glutamate (R02283, EC 2.6.1.11). Catalysed by acetylornithine/N-succinyldiaminopimelate aminotransferase: BIZ42_05935.
(5) N-Acetylornithine + Carbamoyl phosphate => N-Acetyl-L-citrulline. Carbamoyl phosphate + N-Acetylornithine <=> Orthophosphate + N-Acetyl-L-citrulline (R07245, EC 2.1.3.9). Catalysed by N-acetylornithine carbamoyltransferase: BIZ42_03290.
(6) N-Acetyl-L-citrulline => L-Citrulline. N-Acetyl-L-citrulline + H2O <=> Acetate + L-Citrulline (R09107, EC 3.5.1.16). Catalysed by acetylornithine deacetylase: BIZ42_03280.
(7) L-Citrulline + L-Aspartate => N-(L-Arginino)succinate. ATP + L-Citrulline + L-Aspartate <=> AMP + Diphosphate + N-(L-Arginino)succinate (R01954, EC 6.3.4.5). Catalysed by argininosuccinate synthase: BIZ42_03285.
(8) N-(L-Arginino)succinate => L-Arginine + Fumarate. N-(L-Arginino)succinate <=> Fumarate + L-Arginine (R01086, EC 4.3.2.1). Catalysed by argininosuccinate lyase: BIZ42_03260.

Reaction sequence 2 (genes listed for only part of it)
(1) Ammonia => L-Glutamine. ATP + L-Glutamate + Ammonia <=> ADP + Orthophosphate + L-Glutamine (R00253, EC 6.3.1.2). Catalysed by glutamine synthetase: BIZ42_10130, BIZ42_15820.
(2) L-Glutamine => Carbamoyl phosphate. 2 ATP + L-Glutamine + HCO3- + H2O <=> 2 ADP + Orthophosphate + L-Glutamate + Carbamoyl phosphate (R00575, EC 6.3.5.5). Catalysed by carbamoyl-phosphate synthase large subunit: BIZ42_18295; carbamoyl-phosphate synthase small subunit: BIZ42_18285.
(3) Carbamoyl phosphate => L-Citrulline. Reaction R01398. No gene is listed for this step.
(4) L-Citrulline => N-(L-Arginino)succinate. Reaction R01954 (BIZ42_03285), as in step 7 of reaction sequence 1.
(5) N-(L-Arginino)succinate => L-Arginine. Reaction R01086 (BIZ42_03260), as in step 8 of reaction sequence 1.
(6) L-Arginine => CO2 + Ammonia. Reaction R13308. No gene is listed for this step.

Further reactions
  N-Acetylornithine => L-Ornithine. N-Acetylornithine + H2O <=> Acetate + L-Ornithine (R00669, EC 3.5.1.16). Catalysed by acetylornithine deacetylase: BIZ42_03280.
  L-Arginine => L-Ornithine + Urea. L-Arginine + H2O <=> L-Ornithine + Urea (R00551, EC 3.5.3.1). Catalysed by arginase: BIZ42_10675.
  L-Glutamate <=> Ammonia. L-Glutamate + NAD+ + H2O <=> 2-Oxoglutarate + Ammonia + NADH + H+ (R00243, EC 1.4.1.2). Catalysed by glutamate dehydrogenase: BIZ42_02630.
  L-Glutamate <=> Ammonia. L-Glutamate + NADP+ + H2O <=> 2-Oxoglutarate + Ammonia + NADPH + H+ (R00248, EC 1.4.1.4). Catalysed by glutamate dehydrogenase (NADP+): BIZ42_06150.
  L-Glutamine => Ammonia. L-Glutamine + H2O <=> L-Glutamate + Ammonia (R00256, EC 6.3.5.5). Catalysed by carbamoyl-phosphate synthase large subunit: BIZ42_18295; carbamoyl-phosphate synthase small subunit: BIZ42_18285.
  2-Oxoglutarate => L-Glutamate. L-Alanine + 2-Oxoglutarate <=> Pyruvate + L-Glutamate (R00258, EC 2.6.1.2). Catalysed by alanine-synthesizing transaminase: BIZ42_06430.

This pathway is Arginine biosynthesis - Stenotrophomonas sp. LM091.
KEGG pathway slm00220
Class: Metabolism > Amino acid metabolism

Modules complete in this genome
  Ornithine biosynthesis, glutamate => ornithine (M00028)
  Arginine biosynthesis, glutamate => acetylcitrulline => arginine (M00845)
